Cardiolipin Biosynthesis CL(i-12:0/16:0/18:2(9Z,11Z)/a-21:0) (SMP0315018)

Organism: Mus musculus
Category: Metabolite Pathway / Metabolic

Summary:
Cardiolipin (CL) is an important component of the inner mitochondrial membrane where it constitutes about 20% of the total lipid composition. It is essential for the optimal function of numerous enzymes that are involved in mitochondrial energy metabolism (Wikipedia). Cardiolipin biosynthesis occurs mainly in the mitochondria, but there also exists an alternative synthesis route for CDP-diacylglycerol that takes place in the endoplasmic reticulum. This second route may supplement this pathway. All membrane-localized enzymes are coloured dark green in the image. First, dihydroxyacetone phosphate (or glycerone phosphate) from glycolysis is used by the cytosolic enzyme glycerol-3-phosphate dehydrogenase [NAD(+)] to synthesize sn-glycerol 3-phosphate. Second, the mitochondrial outer membrane enzyme glycerol-3-phosphate acyltransferase esterifies an acyl-group to the sn-1 position of sn-glycerol 3-phosphate to form 1-acyl-sn-glycerol 3-phosphate (lysophosphatidic acid or LPA). Third, the enzyme 1-acyl-sn-glycerol-3-phosphate acyltransferase converts LPA into phosphatidic acid (PA or 1,2-diacyl-sn-glycerol 3-phosphate) by esterifying an acyl-group to the sn-2 position of the glycerol backbone. PA is then transferred to the inner mitochondrial membrane to continue cardiolipin synthesis. Fourth, magnesium-dependent phosphatidate cytidylyltransferase catalyzes the conversion of PA into CDP-diacylglycerol. Fifth, CDP-diacylglycerol--glycerol-3-phosphate 3-phosphatidyltransferase synthesizes phosphatidylglycerophosphate (PGP). Sixth, phosphatidylglycerophosphatase and protein-tyrosine phosphatase dephosphorylates PGP to form phosphatidylglycerol (PG). Last, cardiolipin synthase catalyzes the synthesis of cardiolipin by transferring a phosphatidyl group from a second CDP-diacylglycerol to PG. It requires a divalent metal cation cofactor.

References:
PMID 3027100, PMID 3755721, PMID 3015943, PMID 1721057, PMID 16682971, PMID 16141072